One subsystem of output_orthofinder_from_sf301 (PaulineGHG/aucomana), a genome-scale metabolic model of an organism or community that the file does not name: 3 reactions and 3 genes.

reaction | equation | compartment | EC | gene rule | PMID
glycine decarboxylase, P protein of glycine cleavage system | glycine + H+ + a [glycine-cleavage complex H protein] N6-[(R)-lipoyl]-L-lysine ⇌ a [glycine-cleavage complex H protein] N6-aminomethyldihydrolipoyl-L-lysine + CO2 | cytosol | - | (ECIAI1_3022) or (ECIAI1_3024) | -
glycine decarboxylase, P protein of glycine cleavage system | a [glycine-cleavage complex H protein] N6-aminomethyldihydrolipoyl-L-lysine + a tetrahydrofolate ⇌ a [glycine-cleavage complex H protein] N6-dihydrolipoyl-L-lysine + a 5,10-methylenetetrahydrofolate + ammonium | cytosol | - | (ECIAI1_3022) or (ECIAI1_3024) | -
glycine decarboxylase, P protein of glycine cleavage system | a [glycine-cleavage complex H protein] N6-dihydrolipoyl-L-lysine + NAD+ ⇌ a [glycine-cleavage complex H protein] N6-[(R)-lipoyl]-L-lysine + NADH + H+ | cytosol | - | (ECIAI1_0114) or (ECIAI1_3022) or (ECIAI1_3024) | -

Subsystem: glycine biosynthesis II